# Base excision repair - Bacillus mycoides KBAB4
KEGG pathway bwe03410
Organism: Bacillus mycoides KBAB4 (Prokaryotes > Bacteria > Bacilli > Bacillus)
The steps and any description are KEGG's general ones. This genome's genes are matched to them by orthology.
Class: Genetic Information Processing > Replication and repair

[Genes]
- BcerKBAB4_1472: endonuclease III [K10773; EC 3.2.2.-, 4.2.99.18]
- BcerKBAB4_5191: uracil-DNA glycosylase [K03648; EC 3.2.2.27]
- BcerKBAB4_0439: A/G-specific adenine glycosylase [K03575; EC 3.2.2.31]
- BcerKBAB4_0774: DNA-3-methyladenine glycosylase [K03652; EC 3.2.2.21]
- BcerKBAB4_4416: formamidopyrimidine-DNA glycosylase [K10563; EC 3.2.2.23, 4.2.99.18]
- BcerKBAB4_3510: DNA-3-methyladenine glycosylase II [K01247; EC 3.2.2.21]
- BcerKBAB4_0405: HhH-GPD family protein [K01247; EC 3.2.2.21]
- BcerKBAB4_1455: Uracil-DNA glycosylase superfamily [K21929; EC 3.2.2.27]
- BcerKBAB4_3507: exodeoxyribonuclease III Xth [K01142; EC 3.1.11.2]
- BcerKBAB4_4137: apurinic endonuclease Apn1 [K01151; EC 3.1.21.2]
- BcerKBAB4_4417: DNA polymerase I [K02335; EC 2.7.7.7]
- BcerKBAB4_4256: single-stranded-DNA-specific exonuclease RecJ [K07462; EC 3.1.-.-]
- BcerKBAB4_0287: DNA ligase, NAD-dependent [K01972; EC 6.5.1.2]
